pstv7 (gregmedlock/psy_recon): Pantothenate and CoA biosynthesis
Organism: an organism or community that the file does not name
8 reactions and 8 genes.

1. 2-dehydropantoate 2-reductase, EC 1.1.1.169
   Pantoate + NADP <-> 2-Dehydropantoate + H+ + NADPH  (cytosol)
   Genes: PSPTO_4394

2. 3-methyl-2-oxobutanoate hydroxymethyltransferase, EC 2.1.2.11
   5-10-Methylenetetrahydrofolate + H2O + 3-Methyl-2-oxobutanoate <-> Tetrahydrofolate + 2-Dehydropantoate  (cytosol)
   Genes: PSPTO_0961

3. acetohydroxy acid isomeroreductase, EC 1.1.1.86
   H+ + NADPH + ALCTT <-> 2,3-Dihydroxy-isovalerate + NADP  (cytosol)
   Genes: PSPTO_0983

4. dihydroxy-acid dehydratase (2,3-dihydroxy-3-methylbutanoate), EC 4.2.1.9
   2,3-Dihydroxy-isovalerate -> H2O + 3-Methyl-2-oxobutanoate  (cytosol)
   Genes: PSPTO_5057

5. pantetheine-phosphate adenylyltransferase, EC 2.7.7.3
   Phosphopantetheine + ATP <-> Dephospho-CoA + PPi  (cytosol)
   Genes: PSPTO_0417

6. acyl-carrier protein synthase, EC 2.7.8.7
   apo-ACP + CoA <-> Adenosine 3-5-bisphosphate + ACP  (cytosol)
   Genes: PSPTO_1675

7. pantothenate synthase, EC 6.3.2.1
   ATP + Pantoate + beta-Alanine -> PAN + PPi + AMP  (cytosol)
   Genes: PSPTO_0960

8. phosphopantothenate-cysteine ligase, EC 6.3.2.5
   4-phosphopantothenate + L-Cysteine + CTP -> (R)-4'-Phosphopantothenoyl-L-cysteine + PPi + CMP  (cytosol)
   Genes: PSPTO_0085